Glycosaminoglycan biosynthesis - heparan sulfate / heparin in Drosophila melanogaster
Subsystem of Path2Models BMID000000141998, a genome-scale metabolic model of Drosophila melanogaster. It holds 9 reactions and 7 genes.
The model assigns no subsystems; reactions are grouped by the KEGG pathway of their KEGG reaction, so a group may be only a fragment of its pathway. Arrows are two-way because the pipeline did not curate directions.

1. MNXR59976_i, EC 2.4.1.225
   UDP + MNXM9333 ⇌ alpha-N-Acetyl-D-glucosaminyl-(1->4)-beta-D-glucuronosyl-(1->3)-beta-D-galactosyl-(1->3)-beta-D-galactosyl-(1->4)-beta-D-xylosylproteoglycan + UDP-alpha-D-glucuronate(3-)  (intracellular)
   Genes: ttv or sotv

2. UDP-N-acetyl-D-glucosamine:beta-D-glucuronosyl-(1->3)-beta-D-galactosyl-(1->3)-beta-D-galactosyl-(1->4)-beta-D-xylosyl-proteoglycan (MNXR59971_i), EC 2.4.1.223
   H(+) + UDP + alpha-N-Acetyl-D-glucosaminyl-(1->4)-beta-D-glucuronosyl-(1->3)-beta-D-galactosyl-(1->3)-beta-D-galactosyl-(1->4)-beta-D-xylosylproteoglycan ⇌ UDP-N-acetyl-alpha-D-glucosamine(2-) + 3-beta-D-Glucuronosyl-3-beta-D-galactosyl-4-beta-D-galactosyl-O-beta-D-xylosylprotein  (intracellular)
   Genes: botv

3. UDPglucuronate:3-beta-D-galactosyl-4-beta-D-galactosyl-O-beta-D-xylosylprotein D-glucuronosyltransferase (MNXR56699_i), EC 2.4.1.135
   UDP + 3-beta-D-Glucuronosyl-3-beta-D-galactosyl-4-beta-D-galactosyl-O-beta-D-xylosylprotein ⇌ 3-beta-D-Galactosyl-4-beta-D-galactosyl-O-beta-D-xylosylprotein + UDP-alpha-D-glucuronate(3-)  (intracellular)
   Genes: GlcAT-I

4. MNXR59969_i, EC 2.4.1.134
   UDP + 3-beta-D-Galactosyl-4-beta-D-galactosyl-O-beta-D-xylosylprotein ⇌ UDP-alpha-D-galactose + MNXM9277  (intracellular)
   Genes: beta3GalTII

5. MNXR59968_i, EC 2.4.1.133
   UDP + MNXM9277 ⇌ UDP-alpha-D-galactose + D-Xylosylprotein  (intracellular)
   Genes: beta4GalT7

6. MNXR59967_i, EC 2.4.2.26
   H(+) + UDP + D-Xylosylprotein ⇌ UDP-alpha-D-xylose + Protein serine  (intracellular)
   Genes: oxt

7. MNXR61388_i, EC 2.4.1.225
   UDP + MNXM97345 ⇌ MNXM13392 + UDP-alpha-D-glucuronate(3-)  (intracellular)
   Genes: ttv or sotv

8. MNXR59977_i, EC 2.4.1.224
   UDP-N-acetyl-alpha-D-glucosamine(2-) + MNXM9333 ⇌ MNXM13392 + UDP  (intracellular)
   Genes: botv

9. MNXR61389_i, EC 2.4.1.224
   UDP + MNXM97623 ⇌ UDP-N-acetyl-alpha-D-glucosamine(2-) + MNXM97345  (intracellular)
   Genes: ttv or sotv

Genes: GlcAT-I, oxt, beta4GalT7, beta3GalTII, botv, ttv, sotv